Path2Models BMID000000141265: Phenylalanine metabolism
Organism: Geobacillus sp. (strain Y412MC10)
11 reactions and 12 genes.
The model assigns no subsystems; reactions are grouped by the KEGG pathway of their KEGG reaction, so a group may be only a fragment of its pathway. Arrows are two-way because the pipeline did not curate directions.

reaction | equation | compartment | EC | gene rule | PMID
Phenethylamine:oxygen oxidoreductase (deaminating) | H2O + dioxygen + phenylethylamine <-> NH4(+) + hydrogen peroxide + phenylacetaldehyde | intracellular | 1.4.3.21, 1.4.3.22, 1.4.3.4, 1.4.3.6 | GYMC10_0703 | -
D-phenylalanine:acceptor oxidoreductase (deaminating) | H2O + D-phenylalanine zwitterion + an oxidized electron acceptor <-> NH4(+) + keto-phenylpyruvate + AH2 | intracellular | 1.4.99.1 | GYMC10_2759 | -
2-phenylacetamide amidohydrolase | H(+) + H2O + 2-phenylacetamide <-> H(+) + NH4(+) + phenylacetate | intracellular | 3.5.1.4 | GYMC10_3900 or GYMC10_6044 | -
L-phenylalanine:NAD+ oxidoreductase (deaminating) | H2O + NAD(+) + L-phenylalanine <-> H(+) + NADH(2-) + NH4(+) + keto-phenylpyruvate | intracellular | 1.4.1.20, 1.4.1.9 | GYMC10_2215 or GYMC10_2593 | -
(S)-3-hydroxyacyl-CoA:NAD+ oxidoreductase | H(+) + NADH(2-) + 3-oxoadipyl-CoA(5-) <-> 3-hydroxyadipyl-CoA + NAD(+) | intracellular | 1.1.1.157, 1.1.1.35 | GYMC10_2248 | -
acetaldehyde:NAD+ oxidoreductase (CoA-acetylating) | H(+) + NADH(2-) + acetyl-CoA(4-) <-> CoA + acetaldehyde + NAD(+) | intracellular | 1.2.1.10 | GYMC10_2063 or MetaCyc_GH8K_3316_MONOMER or MetaCyc_GH8K_5493_MONOMER | -
4-hydroxy-2-oxopentanoate pyruvate-lyase (acetaldehyde-forming) | pyruvate + acetaldehyde <-> 4-hydroxy-2-oxopentanoate | intracellular | 4.1.3.39 | GYMC10_5131 | -
L-Phenylalanine:oxygen oxidoreductase (deaminating) | H2O + dioxygen + L-phenylalanine <-> NH4(+) + keto-phenylpyruvate + hydrogen peroxide | intracellular | 1.4.3.2 | GYMC10_2215 or GYMC10_2593 | -
L-Phenylalanine:2-oxoglutarate aminotransferase | 2-oxoglutarate + L-phenylalanine <-> keto-phenylpyruvate + L-glutamate | intracellular | 2.6.1.1, 2.6.1.24, 2.6.1.42, 2.6.1.5, 2.6.1.57, 2.6.1.58, 2.6.1.60, 2.6.1.7, 2.6.1.9 | GYMC10_2215 or GYMC10_2593 | -
L-phenylalanine:pyruvate aminotransferase | pyruvate + L-phenylalanine <-> keto-phenylpyruvate + L-alanine zwitterion | intracellular | 2.6.1.58 | GYMC10_2215 or GYMC10_2593 | -
Succinyl-CoA:acetyl-CoA C-acyltransferase | CoA + 3-oxoadipyl-CoA(5-) <-> acetyl-CoA(4-) + succinyl-CoA(5-) | intracellular | 2.3.1.-, 2.3.1.16, 2.3.1.174 | GYMC10_0261 | -